One subsystem of miBC2022_Adlercreutzia_agrestimuris_DSM109821-draft (thh32/MiMiC2), a genome-scale metabolic model of an organism or community that the file does not name: 15 reactions and 7 genes.

reaction | equation | compartment | EC | gene rule | PMID
quinone reductase | H+ + NADH + Menaquinone 7 → NAD + mql7 | cytosol | 7.1.1.2, 1.6.5.3 | NODE_2_length_567955_cov_523.335866_264376_266148 and (NODE_3_length_287758_cov_510.490171_149496_150536 or NODE_4_length_266613_cov_517.360375_17037_18656) and NODE_4_length_266613_cov_517.360375_11713_13764 and NODE_4_length_266613_cov_517.360375_15559_16971 | -
NADH:ubiquinone oxidoreductase | H+ + NADH + Q → NAD + QH2 | cytosol | 7.1.1.2, 1.6.5.3 | NODE_2_length_567955_cov_523.335866_264376_266148 and (NODE_3_length_287758_cov_510.490171_149496_150536 or NODE_4_length_266613_cov_517.360375_17037_18656) and NODE_4_length_266613_cov_517.360375_11713_13764 and NODE_4_length_266613_cov_517.360375_15559_16971 | -
cytochrome oxidase bd (ubiquinol-8: 2 protons) (periplasm) | 2 H+ [cytosol] + 0.5 O2 [cytosol] + Ubiquinol-8 [cytosol] → H2O [cytosol] + 2 H+ [extracellular space] + Ubiquinone-8 [cytosol] | several | 7.1.1.7, 1.10.3.14 | NODE_4_length_266613_cov_517.360375_211202_212539 and NODE_4_length_266613_cov_517.360375_212581_213597 | -
NADH dehydrogenase (ubiquinone-8 & 3 protons) (periplasm) | 5 H+ [cytosol] + NADH [cytosol] + Ubiquinone-8 [cytosol] ⇌ NAD [cytosol] + 4 H+ [extracellular space] + Ubiquinol-8 [cytosol] | several | 7.1.1.2, 1.6.5.3 | NODE_2_length_567955_cov_523.335866_264376_266148 and (NODE_3_length_287758_cov_510.490171_149496_150536 or NODE_4_length_266613_cov_517.360375_17037_18656) and NODE_4_length_266613_cov_517.360375_11713_13764 and NODE_4_length_266613_cov_517.360375_15559_16971 | -
dihydronicotinamide adenine dinucleotide-coenzyme Q reductase | H+ + NADH + Ubiquinone-8 → NAD + Ubiquinol-8 | cytosol | 7.1.1.2, 1.6.5.3 | NODE_2_length_567955_cov_523.335866_264376_266148 and (NODE_3_length_287758_cov_510.490171_149496_150536 or NODE_4_length_266613_cov_517.360375_17037_18656) and NODE_4_length_266613_cov_517.360375_11713_13764 and NODE_4_length_266613_cov_517.360375_15559_16971 | -
Complex I dehydrogenase | H+ + NADH + Ubiquinone-6 → NAD + Ubiquinol-6 | cytosol | 7.1.1.2, 1.6.5.3 | NODE_2_length_567955_cov_523.335866_264376_266148 and (NODE_3_length_287758_cov_510.490171_149496_150536 or NODE_4_length_266613_cov_517.360375_17037_18656) and NODE_4_length_266613_cov_517.360375_11713_13764 and NODE_4_length_266613_cov_517.360375_15559_16971 | -
ubiquinol oxidase | 4 H+ [cytosol] + O2 [cytosol] + 2 Ubiquinol-8 [cytosol] → 2 H2O [cytosol] + 4 H+ [extracellular space] + 2 Ubiquinone-8 [cytosol] | several | 7.1.1.7, 1.10.3.14 | NODE_4_length_266613_cov_517.360375_211202_212539 and NODE_4_length_266613_cov_517.360375_212581_213597 | -
NADH dehydrogenase (menaquinone-7 & 4 protons) | 5 H+ [cytosol] + NADH [cytosol] + Menaquinone 7 [cytosol] → NAD [cytosol] + 4 H+ [extracellular space] + mql7 [cytosol] | several | 7.1.1.2, 1.6.5.3 | NODE_2_length_567955_cov_523.335866_264376_266148 and (NODE_3_length_287758_cov_510.490171_149496_150536 or NODE_4_length_266613_cov_517.360375_17037_18656) and NODE_4_length_266613_cov_517.360375_11713_13764 and NODE_4_length_266613_cov_517.360375_15559_16971 | -
NADH dehydrogenase (methylmenaquinone-7 & 4 protons) | 5 H+ [cytosol] + NADH [cytosol] + methylmenaquinone 7 [cytosol] ⇌ NAD [cytosol] + 4 H+ [extracellular space] + methymenaquinol 7 [cytosol] | several | 7.1.1.2, 1.6.5.3 | NODE_2_length_567955_cov_523.335866_264376_266148 and (NODE_3_length_287758_cov_510.490171_149496_150536 or NODE_4_length_266613_cov_517.360375_17037_18656) and NODE_4_length_266613_cov_517.360375_11713_13764 and NODE_4_length_266613_cov_517.360375_15559_16971 | -
NADH dehydrogenase (menaquinone-8 & 0 protons) | H+ + NADH + Menaquinone 8 → NAD + Menaquinol 8 | cytosol | 7.1.1.2, 1.6.5.3 | NODE_2_length_567955_cov_523.335866_264376_266148 and (NODE_3_length_287758_cov_510.490171_149496_150536 or NODE_4_length_266613_cov_517.360375_17037_18656) and NODE_4_length_266613_cov_517.360375_11713_13764 and NODE_4_length_266613_cov_517.360375_15559_16971 | -
NADH dehydrogenase (menaquinone-8 & 3 protons) (periplasm) | NAD [cytosol] + 3 H+ [extracellular space] + Menaquinol 8 [cytosol] → 4 H+ [cytosol] + NADH [cytosol] + Menaquinone 8 [cytosol] | several | 7.1.1.2, 1.6.5.3 | NODE_2_length_567955_cov_523.335866_264376_266148 and (NODE_3_length_287758_cov_510.490171_149496_150536 or NODE_4_length_266613_cov_517.360375_17037_18656) and NODE_4_length_266613_cov_517.360375_11713_13764 and NODE_4_length_266613_cov_517.360375_15559_16971 | -
NADH dehydrogenase (menaquinone-8 & 2 protons) | 3 H+ [cytosol] + NADH [cytosol] + Menaquinone 8 [cytosol] → NAD [cytosol] + 2 H+ [extracellular space] + Menaquinol 8 [cytosol] | several | 7.1.1.2, 1.6.5.3 | NODE_2_length_567955_cov_523.335866_264376_266148 and (NODE_3_length_287758_cov_510.490171_149496_150536 or NODE_4_length_266613_cov_517.360375_17037_18656) and NODE_4_length_266613_cov_517.360375_11713_13764 and NODE_4_length_266613_cov_517.360375_15559_16971 | -
NADH dehydrogenase (demethylmenaquinone-8 & 3 protons) (periplasm) | NAD [cytosol] + 3 H+ [extracellular space] + 2-Demethylmenaquinol 8 [cytosol] → 4 H+ [cytosol] + NADH [cytosol] + 2-Demethylmenaquinone 8 [cytosol] | several | 7.1.1.2, 1.6.5.3 | NODE_2_length_567955_cov_523.335866_264376_266148 and (NODE_3_length_287758_cov_510.490171_149496_150536 or NODE_4_length_266613_cov_517.360375_17037_18656) and NODE_4_length_266613_cov_517.360375_11713_13764 and NODE_4_length_266613_cov_517.360375_15559_16971 | -
quinone reductase | H+ + NADH + 2-Demethylmenaquinone 8 → NAD + 2-Demethylmenaquinol 8 | cytosol | 7.1.1.2, 1.6.5.3 | NODE_2_length_567955_cov_523.335866_264376_266148 and (NODE_3_length_287758_cov_510.490171_149496_150536 or NODE_4_length_266613_cov_517.360375_17037_18656) and NODE_4_length_266613_cov_517.360375_11713_13764 and NODE_4_length_266613_cov_517.360375_15559_16971 | -
NADH dehydrogenase (demethylmenaquinone-8 & 2.8 protons) | 3.8 H+ [cytosol] + NADH [cytosol] + 2-Demethylmenaquinone 8 [cytosol] → NAD [cytosol] + 2.8 H+ [extracellular space] + 2-Demethylmenaquinol 8 [cytosol] | several | 7.1.1.2, 1.6.5.3 | NODE_2_length_567955_cov_523.335866_264376_266148 and (NODE_3_length_287758_cov_510.490171_149496_150536 or NODE_4_length_266613_cov_517.360375_17037_18656) and NODE_4_length_266613_cov_517.360375_11713_13764 and NODE_4_length_266613_cov_517.360375_15559_16971 | -

Subsystem: NADH to cytochrome bd oxidase electron transfer I